One subsystem of AGORA2 Enterococcus faecalis 7330245 2, a genome-scale metabolic model of Enterococcus faecalis 7330245 2, version 2.01: 5 reactions and 5 genes.

1. Hydroxymethylglutaryl CoA synthase, EC 2.3.3.10
   CoA + H+ + Hydroxymethylglutaryl-CoA <=> Acetoacetyl-CoA + Acetyl-CoA + H2O  (cytosol)
   Genes: Q9U_RS10685

2. Mevalonate Kinase (ATP) Cytosol
   ATP + (R)-mevalonate => (R)-5-phosphonatomevalonate(3-) + ADP + H+  (cytosol)
   Genes: Q9U_RS07440

3. Phosphomevalonate Kinase, Cytosol
   (R)-5-phosphonatomevalonate(3-) + ATP => (R)-5-Diphosphomevalonate + ADP  (cytosol)
   Genes: Q9U_RS07430

4. Diphosphomevalonate Decarboxylase, Cytosol
   (R)-5-Diphosphomevalonate + ATP => ADP + CO2 + Isopentenyl diphosphate + phosphate  (cytosol)
   Genes: Q9U_RS07435

5. Isopentenyl-Diphosphate D-Isomerase, EC 5.3.3.2
   Isopentenyl diphosphate <=> Dimethylallyl diphosphate  (cytosol)
   Genes: Q9U_RS07425

Genes: Q9U_RS07435, Q9U_RS10685, Q9U_RS07425, Q9U_RS07440, Q9U_RS07430

Subsystem: Squalene and cholesterol synthesis